A KEGG organism pathway
Organism: Methanothermobacter sp. MT-2 (Prokaryotes > Archaea > Methanobacteriota > Methanothermobacter)
Derived from the reference map by orthology, which does not show that the pathway is active here.

Reaction sequence 1
(1) Uroporphyrinogen III => Precorrin 2. 2 S-Adenosyl-L-methionine + Uroporphyrinogen III <=> 2 S-Adenosyl-L-homocysteine + Precorrin 2 (R03194, EC 2.1.1.107). Catalysed by uroporphyrin-III C-methyltransferase: METMT2_0625.
(2) Precorrin 2 => Sirohydrochlorin. Precorrin 2 + NAD+ <=> Sirohydrochlorin + NADH + H+ (R03947, EC 1.3.1.76). Catalysed by precorrin-2 dehydrogenase: METMT2_1039.
(3) Sirohydrochlorin => Cobalt-sirohydrochlorin. Sirohydrochlorin + Cobalt ion <=> Cobalt-sirohydrochlorin + 2 H+ (R05807, EC 4.99.1.3). Catalysed by sirohydrochlorin cobalto/nickelchelatase: METMT2_0062.
(4) Cobalt-sirohydrochlorin => Cobalt-factor III. Cobalt-sirohydrochlorin + S-Adenosyl-L-methionine <=> Cobalt-factor III + S-Adenosyl-L-homocysteine (R05808, EC 2.1.1.151). Catalysed by precorrin-2/cobalt-factor-2 C20-methyltransferase: METMT2_1330.
(5) Cobalt-factor III => Cobalt-precorrin 4. S-Adenosyl-L-methionine + Cobalt-factor III + Reduced acceptor <=> S-Adenosyl-L-homocysteine + Cobalt-precorrin 4 + Acceptor (R11580, EC 2.1.1.272). Catalysed by precorrin-3B C17-methyltransferase / cobalt-factor III methyltransferase: METMT2_0068.
(6) Cobalt-precorrin 4 => Cobalt-precorrin 5A. Cobalt-precorrin 4 + S-Adenosyl-L-methionine <=> Cobalt-precorrin 5A + S-Adenosyl-L-homocysteine (R05810, EC 2.1.1.271). Catalysed by precorrin-4/cobalt-precorrin-4 C11-methyltransferase: METMT2_0447.
(7) Cobalt-precorrin 5A => Cobalt-precorrin 5B. Cobalt-precorrin 5A + H2O <=> Cobalt-precorrin 5B + Acetaldehyde (R07772, EC 3.7.1.12). Catalysed by cobalt-precorrin 5A hydrolase: METMT2_0073.
(8) Cobalt-precorrin 5B => Cobalt-precorrin 6. Cobalt-precorrin 5B + S-Adenosyl-L-methionine <=> Cobalt-precorrin 6 + S-Adenosyl-L-homocysteine (R07773, EC 2.1.1.195). Catalysed by cobalt-precorrin-5B (C1)-methyltransferase: METMT2_0873.
(9) Cobalt-precorrin 6 => Cobalt-dihydro-precorrin 6. Cobalt-precorrin 6 + NADH + H+ <=> Cobalt-dihydro-precorrin 6 + NAD+ (R05812, EC 1.3.1.106). Catalysed by precorrin-6A/cobalt-precorrin-6A reductase: METMT2_1028.
(10) Cobalt-dihydro-precorrin 6 => Cobalt-precorrin 7. Cobalt-dihydro-precorrin 6 + S-Adenosyl-L-methionine <=> Cobalt-precorrin 7 + S-Adenosyl-L-homocysteine + CO2 (R07774, EC 2.1.1.196). Catalysed by cobalt-precorrin-6B (C15)-methyltransferase: METMT2_0518.
(11) Cobalt-precorrin 7 => Cobalt-precorrin 8. Cobalt-precorrin 7 + S-Adenosyl-L-methionine <=> Cobalt-precorrin 8 + S-Adenosyl-L-homocysteine (R07775, EC 2.1.1.289). Catalysed by cobalt-precorrin-7 (C5)-methyltransferase: METMT2_1594.
(12) Cobalt-precorrin 8 <=> Cobyrinate (R05814, EC 5.4.99.60). Catalysed by precorrin-8X/cobalt-precorrin-8 methylmutase: METMT2_0672.
(13) Cobyrinate => Cob(II)yrinate a,c diamide. Cobyrinate + 2 L-Glutamine + 2 ATP + 2 H2O <=> Cob(II)yrinate a,c diamide + 2 L-Glutamate + 2 ADP + 2 Orthophosphate (R05815, EC 6.3.5.11). Catalysed by cobyrinic acid a,c-diamide synthase: METMT2_1378.

Reaction sequence 2
(1) 2-Oxoglutarate + Acetyl-CoA => (R)-2-Hydroxybutane-1,2,4-tricarboxylate. Acetyl-CoA + H2O + 2-Oxoglutarate <=> (R)-2-Hydroxybutane-1,2,4-tricarboxylate + CoA (R00271, EC 2.3.3.14). Catalysed by methanogen homocitrate synthase: METMT2_1469.
(2) (R)-2-Hydroxybutane-1,2,4-tricarboxylate => (Z)-But-1-ene-1,2,4-tricarboxylate. (R)-2-Hydroxybutane-1,2,4-tricarboxylate <=> (Z)-But-1-ene-1,2,4-tricarboxylate + H2O (R03444, EC 4.2.1.114). Catalysed by methanogen homoaconitase large subunit: METMT2_1470; methanogen homoaconitase small subunit: METMT2_0903.
(3) (Z)-But-1-ene-1,2,4-tricarboxylate => Homoisocitrate. Homoisocitrate <=> (Z)-But-1-ene-1,2,4-tricarboxylate + H2O (R04371, EC 4.2.1.114). Catalysed by methanogen homoaconitase large subunit: METMT2_1470; methanogen homoaconitase small subunit: METMT2_0903.
Alternative to steps 2-3: (R)-2-Hydroxybutane-1,2,4-tricarboxylate <=> Homoisocitrate (R09720, EC 4.2.1.114). Catalysed by methanogen homoaconitase large subunit: METMT2_1470; methanogen homoaconitase small subunit: METMT2_0903.
(4) Homoisocitrate => 2-Oxoadipate. Homoisocitrate + NAD+ <=> 2-Oxoadipate + CO2 + NADH + H+ (R01934, EC 1.1.1.87). Catalysed by methanogen homoisocitrate dehydrogenase: METMT2_0650.
(5) 2-Oxoadipate + Acetyl-CoA => (R)-(Homo)2-citrate. 2-Oxoadipate + Acetyl-CoA + H2O <=> (R)-(Homo)2-citrate + CoA (R08331, EC 2.3.3.-). Catalysed by methanogen homocitrate synthase: METMT2_1469.
(6) (R)-(Homo)2-citrate => cis-(Homo)2-aconitate. (R)-(Homo)2-citrate <=> cis-(Homo)2-aconitate + H2O (R10392, EC 4.2.1.114). Catalysed by methanogen homoaconitase large subunit: METMT2_1470; methanogen homoaconitase small subunit: METMT2_0903.
(7) cis-(Homo)2-aconitate => (-)-threo-Iso(homo)2-citrate. cis-(Homo)2-aconitate + H2O <=> (-)-threo-Iso(homo)2-citrate (R10393, EC 4.2.1.114). Catalysed by methanogen homoaconitase large subunit: METMT2_1470; methanogen homoaconitase small subunit: METMT2_0903.
Alternative to steps 6-7: (R)-(Homo)2-citrate <=> (-)-threo-Iso(homo)2-citrate (R10391, EC 4.2.1.114). Catalysed by methanogen homoaconitase large subunit: METMT2_1470; methanogen homoaconitase small subunit: METMT2_0903.
(8) (-)-threo-Iso(homo)2-citrate => 2-Oxopimelate. (-)-threo-Iso(homo)2-citrate + NAD+ <=> 2-Oxopimelate + CO2 + NADH + H+ (R08214, EC 1.1.1.-). Catalysed by methanogen homoisocitrate dehydrogenase: METMT2_0650.
(9) 2-Oxopimelate + Acetyl-CoA => (R)-(Homo)3-citrate. 2-Oxopimelate + Acetyl-CoA + H2O <=> (R)-(Homo)3-citrate + CoA (R08332, EC 2.3.3.-). Catalysed by methanogen homocitrate synthase: METMT2_1469.
(10) (R)-(Homo)3-citrate => cis-(Homo)3-aconitate. (R)-(Homo)3-citrate <=> cis-(Homo)3-aconitate + H2O (R10395, EC 4.2.1.114). Catalysed by methanogen homoaconitase large subunit: METMT2_1470; methanogen homoaconitase small subunit: METMT2_0903.
(11) cis-(Homo)3-aconitate => (-)-threo-Iso(homo)3-citrate. cis-(Homo)3-aconitate + H2O <=> (-)-threo-Iso(homo)3-citrate (R10396, EC 4.2.1.114). Catalysed by methanogen homoaconitase large subunit: METMT2_1470; methanogen homoaconitase small subunit: METMT2_0903.
Alternative to steps 10-11: (R)-(Homo)3-citrate <=> (-)-threo-Iso(homo)3-citrate (R10394, EC 4.2.1.114). Catalysed by methanogen homoaconitase large subunit: METMT2_1470; methanogen homoaconitase small subunit: METMT2_0903.
(12) (-)-threo-Iso(homo)3-citrate => 2-Oxosuberate. (-)-threo-Iso(homo)3-citrate + NAD+ <=> 2-Oxosuberate + CO2 + NADH + H+ (R08215, EC 1.1.1.-). Catalysed by methanogen homoisocitrate dehydrogenase: METMT2_0650.

Reaction sequence 3
(1) L-Glutamine => Carbamoyl phosphate. 2 ATP + L-Glutamine + HCO3- + H2O <=> 2 ADP + Orthophosphate + L-Glutamate + Carbamoyl phosphate (R00575, EC 6.3.5.5). Catalysed by carbamoyl-phosphate synthase large subunit: METMT2_1023; carbamoyl-phosphate synthase small subunit: METMT2_1024.
(2) Carbamoyl phosphate => N-Carbamoyl-L-aspartate. Carbamoyl phosphate + L-Aspartate <=> Orthophosphate + N-Carbamoyl-L-aspartate (R01397, EC 2.1.3.2). Catalysed by aspartate carbamoyltransferase catalytic subunit: METMT2_0078; aspartate carbamoyltransferase regulatory subunit: METMT2_0921.
(3) N-Carbamoyl-L-aspartate => (S)-Dihydroorotate. (S)-Dihydroorotate + H2O <=> N-Carbamoyl-L-aspartate (R01993, EC 3.5.2.3). Catalysed by dihydroorotase: METMT2_1144.
(4) (S)-Dihydroorotate => Orotate. (S)-Dihydroorotate + NAD+ <=> Orotate + H+ + NADH (R01869, EC 1.3.1.14). Catalysed by dihydroorotate dehydrogenase electron transfer subunit: METMT2_1213; dihydroorotate dehydrogenase (NAD+) catalytic subunit: METMT2_1214.
(5) Orotate + 5-Phospho-alpha-D-ribose 1-diphosphate => Orotidine 5'-phosphate. Orotidine 5'-phosphate + Diphosphate <=> Orotate + 5-Phospho-alpha-D-ribose 1-diphosphate (R01870, EC 2.4.2.10). Catalysed by orotate phosphoribosyltransferase: METMT2_0100.
(6) Orotidine 5'-phosphate => UMP. Orotidine 5'-phosphate <=> UMP + CO2 (R00965, EC 4.1.1.23). Catalysed by orotidine-5'-phosphate decarboxylase: METMT2_0323.

Reaction sequence 4
(1) 5-Amino-6-(1-D-ribitylamino)uracil => 5-Amino-5-(4-hydroxybenzyl)-6-(D-ribitylimino)-5,6-dihydrouracil. 5-Amino-6-(1-D-ribitylamino)uracil + L-Tyrosine + S-Adenosyl-L-methionine <=> 5-Amino-5-(4-hydroxybenzyl)-6-(D-ribitylimino)-5,6-dihydrouracil + Iminoglycine + L-Methionine + 5'-Deoxyadenosine (R12161, EC 2.5.1.147). Catalysed by 5-amino-6-(D-ribitylamino)uracil---L-tyrosine 4-hydroxyphenyl transferase: METMT2_0885.
(2) 5-Amino-5-(4-hydroxybenzyl)-6-(D-ribitylimino)-5,6-dihydrouracil => 7,8-Didemethyl-8-hydroxy-5-deazariboflavin. 5-Amino-5-(4-hydroxybenzyl)-6-(D-ribitylimino)-5,6-dihydrouracil + S-Adenosyl-L-methionine <=> 7,8-Didemethyl-8-hydroxy-5-deazariboflavin + Ammonia + L-Methionine + 5'-Deoxyadenosine (R12162, EC 4.3.1.32). Catalysed by 7,8-didemethyl-8-hydroxy-5-deazariboflavin synthase: METMT2_1200.
(3) New starting compound: (2S)-2-Phospholactate => (2S)-Lactyl-2-diphospho-5'-guanosine. (2S)-2-Phospholactate + GTP <=> (2S)-Lactyl-2-diphospho-5'-guanosine + Diphosphate (R09397, EC 2.7.7.68). Catalysed by 2-phospho-L-lactate/phosphoenolpyruvate guanylyltransferase: METMT2_0437.
(4) (2S)-Lactyl-2-diphospho-5'-guanosine + 7,8-Didemethyl-8-hydroxy-5-deazariboflavin => Coenzyme F420-0. 7,8-Didemethyl-8-hydroxy-5-deazariboflavin + (2S)-Lactyl-2-diphospho-5'-guanosine <=> Coenzyme F420-0 + GMP (R09398, EC 2.7.8.28). Catalysed by LPPG:FO 2-phospho-L-lactate transferase: METMT2_1044.
(5) Coenzyme F420-0 => Coenzyme F420-1. Coenzyme F420-0 + GTP + L-Glutamate <=> Coenzyme F420-1 + GDP + Orthophosphate (R09399, EC 6.3.2.31). Catalysed by coenzyme F420-0:L-glutamate ligase / coenzyme F420-1:gamma-L-glutamate ligase: METMT2_1045.
(6) Coenzyme F420-1 => Coenzyme F420. Coenzyme F420-1 + GTP + L-Glutamate <=> Coenzyme F420 + GDP + Orthophosphate (R09400, EC 6.3.2.34). Catalysed by coenzyme F420-0:L-glutamate ligase / coenzyme F420-1:gamma-L-glutamate ligase: METMT2_1045.

Reaction sequence 5
(1) UMP <=> UDP. ATP + UMP <=> ADP + UDP (R00158, EC 2.7.4.22). Catalysed by uridylate kinase: METMT2_0946.
(2) UDP <=> UTP. ATP + UDP <=> ADP + UTP (R00156, EC 2.7.4.6). Catalysed by nucleoside-diphosphate kinase: METMT2_0704.
(3) UTP => CTP. ATP + UTP + Ammonia <=> ADP + Orthophosphate + CTP (R00571, EC 6.3.4.2). Catalysed by CTP synthase: METMT2_0543. Alternatively: ATP + UTP + L-Glutamine + H2O <=> ADP + Orthophosphate + CTP + L-Glutamate (R00573, EC 6.3.4.2). Catalysed by CTP synthase: METMT2_0543.
(4) CTP <=> CDP. ATP + CDP <=> ADP + CTP (R00570, EC 2.7.4.6). Catalysed by nucleoside-diphosphate kinase: METMT2_0704.

Reaction sequence 6
(1) GTP => (8S)-3',8-Cyclo-7,8-dihydroguanosine 5'-triphosphate. GTP + S-Adenosyl-L-methionine + Reduced acceptor <=> (8S)-3',8-Cyclo-7,8-dihydroguanosine 5'-triphosphate + 5'-Deoxyadenosine + L-Methionine + Acceptor (R09394, EC 4.1.99.22). Catalysed by GTP 3',8-cyclase: METMT2_0013.
(2) (8S)-3',8-Cyclo-7,8-dihydroguanosine 5'-triphosphate => Precursor Z. (8S)-3',8-Cyclo-7,8-dihydroguanosine 5'-triphosphate + H2O <=> Precursor Z + Diphosphate (R11372, EC 4.6.1.17). Catalysed by cyclic pyranopterin monophosphate synthase: METMT2_0875.
(3) Precursor Z => Molybdopterin. Precursor Z + 2 Thiocarboxy-[sulfur-carrier protein] <=> Molybdopterin + 2 Sulfur-carrier protein (R09395, EC 2.8.1.12). Catalysed by molybdopterin synthase catalytic subunit: METMT2_0515.
(4) Molybdopterin => Adenylated molybdopterin. ATP + Molybdopterin <=> Diphosphate + Adenylated molybdopterin (R09726, EC 2.7.7.75). Catalysed by molybdopterin adenylyltransferase: METMT2_0196.
(5) Adenylated molybdopterin => Molybdoenzyme molybdenum cofactor. Adenylated molybdopterin + Molybdate <=> Molybdoenzyme molybdenum cofactor + AMP + H2O (R09735, EC 2.10.1.1). Catalysed by molybdopterin molybdotransferase: METMT2_1589.

Reaction sequence 7 (genes listed for only part of it)
(1) Glycine + NAD+ => ADP-5-ethyl-4-methylthiazole-2-carboxylate. NAD+ + Glycine + Hydrogen sulfide <=> Nicotinamide + ADP-5-ethyl-4-methylthiazole-2-carboxylate + 3 H2O (R12026, EC 2.4.2.59). Catalysed by sulfide-dependent adenosine diphosphate thiazole synthase: METMT2_1460.
(2) ADP-5-ethyl-4-methylthiazole-2-carboxylate => 2-(2-Carboxy-4-methylthiazol-5-yl)ethyl phosphate. Reaction R10711. No gene is listed for this step.
(3) New starting compound: Aminoimidazole ribotide => 4-Amino-2-methyl-5-(phosphooxymethyl)pyrimidine. Aminoimidazole ribotide + S-Adenosyl-L-methionine <=> 4-Amino-2-methyl-5-(phosphooxymethyl)pyrimidine + 5'-Deoxyadenosine + L-Methionine + Formate + CO (R03472, EC 4.1.99.17). Catalysed by phosphomethylpyrimidine synthase: METMT2_0045, METMT2_0151.
(4) 4-Amino-2-methyl-5-(phosphooxymethyl)pyrimidine => 4-Amino-5-hydroxymethyl-2-methylpyrimidine diphosphate. ATP + 4-Amino-2-methyl-5-(phosphooxymethyl)pyrimidine <=> ADP + 4-Amino-5-hydroxymethyl-2-methylpyrimidine diphosphate (R04509, EC 2.7.4.7). Catalysed by hydroxymethylpyrimidine/phosphomethylpyrimidine kinase: METMT2_0436.
(5) 4-Amino-5-hydroxymethyl-2-methylpyrimidine diphosphate + 2-(2-Carboxy-4-methylthiazol-5-yl)ethyl phosphate => Thiamin monophosphate. 4-Amino-5-hydroxymethyl-2-methylpyrimidine diphosphate + 2-(2-Carboxy-4-methylthiazol-5-yl)ethyl phosphate <=> Thiamin monophosphate + Diphosphate + CO2 (R10712, EC 2.5.1.3). Catalysed by thiamine-phosphate diphosphorylase: METMT2_0931.
(6) Thiamin monophosphate => Thiamin diphosphate. ATP + Thiamin monophosphate <=> ADP + Thiamin diphosphate (R00617, EC 2.7.4.16). Catalysed by thiamine-monophosphate kinase: METMT2_0061.

Reaction sequence 8 (genes listed for only part of it)
(1) Phosphoenolpyruvate => (2R)-O-Phospho-3-sulfolactate. (2R)-O-Phospho-3-sulfolactate <=> Sulfite + Phosphoenolpyruvate (R07476, EC 4.4.1.19). Catalysed by phosphosulfolactate synthase: METMT2_1504.
(2) (2R)-O-Phospho-3-sulfolactate => (2R)-3-Sulfolactate. (2R)-O-Phospho-3-sulfolactate + H2O <=> (2R)-3-Sulfolactate + Orthophosphate (R05789, EC 3.1.3.71). Catalysed by 2-phosphosulfolactate phosphatase: METMT2_1183.
(3) (2R)-3-Sulfolactate => 3-Sulfopyruvate. (2R)-3-Sulfolactate + NAD+ <=> 3-Sulfopyruvate + NADH + H+ (R07136, EC 1.1.1.337). Catalysed by L-2-hydroxycarboxylate dehydrogenase (NAD+): METMT2_1207.
(4) 3-Sulfopyruvate => Sulfoacetaldehyde. 3-Sulfopyruvate <=> Sulfoacetaldehyde + CO2 (R05774, EC 4.1.1.79). Catalysed by sulfopyruvate decarboxylase subunit alpha: METMT2_1208; sulfopyruvate decarboxylase subunit beta: METMT2_1209.
(5) Sulfoacetaldehyde => Coenzyme M. Reaction R09153. No gene is listed for this step.

Reaction sequence 9
(1) IMP => N6-(1,2-Dicarboxyethyl)-AMP. GTP + IMP + L-Aspartate <=> GDP + Orthophosphate + N6-(1,2-Dicarboxyethyl)-AMP (R01135, EC 6.3.4.4). Catalysed by adenylosuccinate synthase: METMT2_0435.
(2) N6-(1,2-Dicarboxyethyl)-AMP => AMP. N6-(1,2-Dicarboxyethyl)-AMP <=> Fumarate + AMP (R01083, EC 4.3.2.2). Catalysed by adenylosuccinate lyase: METMT2_0003.
(3) AMP => ADP. ATP + AMP <=> 2 ADP (R00127, EC 2.7.4.3). Catalysed by adenylate kinase: METMT2_0276, METMT2_1494; adenylate kinase: METMT2_1459.
(4) ADP => ATP. ATP + NDP <=> ADP + Nucleoside triphosphate (R00331, EC 2.7.4.6). Catalysed by nucleoside-diphosphate kinase: METMT2_0704.

Reaction sequence 10 (genes listed for only part of it)
(1) Uroporphyrinogen III => Precorrin 2. Reaction R03194 (METMT2_0625), as in step 1 of reaction sequence 1.
(2) Precorrin 2 => Precorrin 3A. S-Adenosyl-L-methionine + Precorrin 2 <=> S-Adenosyl-L-homocysteine + Precorrin 3A + H+ (R03948, EC 2.1.1.130). Catalysed by precorrin-2/cobalt-factor-2 C20-methyltransferase: METMT2_1330.
(3) Precorrin 3A => Precorrin 3B. Reaction R05217. No gene is listed for this step.
(4) Precorrin 3B => Precorrin 4. S-Adenosyl-L-methionine + Precorrin 3B <=> S-Adenosyl-L-homocysteine + Precorrin 4 (R05180, EC 2.1.1.131). Catalysed by precorrin-3B C17-methyltransferase / cobalt-factor III methyltransferase: METMT2_0068.
(5) Precorrin 4 => Precorrin 5. S-Adenosyl-L-methionine + Precorrin 4 <=> S-Adenosyl-L-homocysteine + Precorrin 5 (R05181, EC 2.1.1.133). Catalysed by precorrin-4/cobalt-precorrin-4 C11-methyltransferase: METMT2_0447.
(6) Precorrin 5 => Precorrin 6X. Reaction R05219. No gene is listed for this step.
(7) Precorrin 6X => Precorrin 6Y. Precorrin 6Y + NADP+ <=> Precorrin 6X + NADPH + H+ (R05150, EC 1.3.1.54). Catalysed by precorrin-6A/cobalt-precorrin-6A reductase: METMT2_1028.
(8) Precorrin 6Y => Precorrin 8X. Reaction R05149. No gene is listed for this step.
(9) Precorrin 8X <=> Hydrogenobyrinate (R05177, EC 5.4.99.61). Catalysed by precorrin-8X/cobalt-precorrin-8 methylmutase: METMT2_0672.
(10) Hydrogenobyrinate => Hydrogenobyrinate a,c diamide. Hydrogenobyrinate + 2 L-Glutamine + 2 ATP + 2 H2O <=> Hydrogenobyrinate a,c diamide + 2 Orthophosphate + 2 L-Glutamate + 2 ADP (R05224, EC 6.3.5.9). Catalysed by cobyrinic acid a,c-diamide synthase: METMT2_1378.
(11) Hydrogenobyrinate a,c diamide => Cob(II)yrinate a,c diamide. Hydrogenobyrinate a,c diamide + Cobalt ion + ATP + H2O <=> Cob(II)yrinate a,c diamide + Orthophosphate + ADP + H+ (R05227, EC 6.6.1.2). Catalysed by cobaltochelatase CobN: METMT2_0342, METMT2_0371, METMT2_0467, METMT2_0795.

Reaction sequence 11 (genes listed for only part of it)
(1) L-Glutamyl-tRNA(Glu) => (S)-4-Amino-5-oxopentanoate. L-Glutamyl-tRNA(Glu) + NADPH + H+ <=> (S)-4-Amino-5-oxopentanoate + tRNA(Glu) + NADP+ (R04109, EC 1.2.1.70). Catalysed by glutamyl-tRNA reductase: METMT2_1038.
(2) (S)-4-Amino-5-oxopentanoate => 5-Aminolevulinate. 5-Aminolevulinate <=> (S)-4-Amino-5-oxopentanoate (R02272, EC 5.4.3.8). Catalysed by glutamate-1-semialdehyde 2,1-aminomutase: METMT2_0673.
(3) 5-Aminolevulinate => Porphobilinogen. 2 5-Aminolevulinate <=> Porphobilinogen + 2 H2O (R00036, EC 4.2.1.24). Catalysed by porphobilinogen synthase: METMT2_0590.
(4) Porphobilinogen => Hydroxymethylbilane. 4 Porphobilinogen + H2O <=> Hydroxymethylbilane + 4 Ammonia (R00084, EC 2.5.1.61). Catalysed by hydroxymethylbilane synthase: METMT2_0942.
(5) Hydroxymethylbilane => Uroporphyrinogen III. Hydroxymethylbilane <=> Uroporphyrinogen III + H2O (R03165, EC 4.2.1.75). Catalysed by uroporphyrinogen-III synthase: METMT2_0626.
(6) Uroporphyrinogen III => Precorrin 2. Reaction R03194 (METMT2_0625), as in step 1 of reaction sequence 1.
(7) Precorrin 2 => Sirohydrochlorin. Reaction R03947 (METMT2_1039), as in step 2 of reaction sequence 1.
(8) Sirohydrochlorin => Siroheme. Reaction R02864. No gene is listed for this step.

Reaction sequence 12 (genes listed for only part of it)
(1) L-Aspartate => Iminoaspartate. L-Aspartate + NAD+ <=> Iminoaspartate + NADH + H+ (R07410, EC 1.4.1.21). Catalysed by aspartate dehydrogenase: METMT2_1004. Alternatively: L-Aspartate + NADP+ <=> Iminoaspartate + NADPH + H+ (R07407, EC 1.4.1.21). Catalysed by aspartate dehydrogenase: METMT2_1004.
(2) Iminoaspartate => Quinolinate. Quinolinate + 2 H2O + Orthophosphate <=> Iminoaspartate + Glycerone phosphate (R04292, EC 2.5.1.72). Catalysed by quinolinate synthase: METMT2_0170.
(3) Quinolinate => Nicotinate D-ribonucleotide. Nicotinate D-ribonucleotide + Diphosphate + CO2 <=> Quinolinate + 5-Phospho-alpha-D-ribose 1-diphosphate (R03348, EC 2.4.2.19). Catalysed by nicotinate-nucleotide pyrophosphorylase (carboxylating): METMT2_0122.
(4) Nicotinate D-ribonucleotide => Deamino-NAD+. Reaction R03005. No gene is listed for this step.
(5) Deamino-NAD+ => NAD+. ATP + Deamino-NAD+ + Ammonia <=> AMP + Diphosphate + NAD+ (R00189, EC 6.3.1.5). Catalysed by NAD+ synthase: METMT2_1339.

Reaction sequence 13 (genes listed for only part of it)
(1) GTP => 2,5-Diamino-6-(5-phospho-D-ribosylamino)pyrimidin-4(3H)-one. Reaction R00425. No gene is listed for this step.
(2) 2,5-Diamino-6-(5-phospho-D-ribosylamino)pyrimidin-4(3H)-one => 2,5-Diamino-6-(5-phospho-D-ribitylamino)pyrimidin-4(3H)-one. 2,5-Diamino-6-(5-phospho-D-ribosylamino)pyrimidin-4(3H)-one + NADH + H+ <=> 2,5-Diamino-6-(5-phospho-D-ribitylamino)pyrimidin-4(3H)-one + NAD+ (R09375, EC 1.1.1.302). Catalysed by 2,5-diamino-6-(ribosylamino)-4(3H)-pyrimidinone 5'-phosphate reductase: METMT2_0679. Alternatively: 2,5-Diamino-6-(5-phospho-D-ribosylamino)pyrimidin-4(3H)-one + NADPH + H+ <=> 2,5-Diamino-6-(5-phospho-D-ribitylamino)pyrimidin-4(3H)-one + NADP+ (R09376, EC 1.1.1.302). Catalysed by 2,5-diamino-6-(ribosylamino)-4(3H)-pyrimidinone 5'-phosphate reductase: METMT2_0679.
(3) 2,5-Diamino-6-(5-phospho-D-ribitylamino)pyrimidin-4(3H)-one => 5-Amino-6-(5'-phospho-D-ribitylamino)uracil. Reaction R09377. No gene is listed for this step.
(4) 5-Amino-6-(5'-phospho-D-ribitylamino)uracil => 5-Amino-6-(1-D-ribitylamino)uracil. Reaction R07280. No gene is listed for this step.
(5) New starting compound: D-Ribulose 5-phosphate => L-3,4-Dihydroxybutan-2-one 4-phosphate. D-Ribulose 5-phosphate <=> L-3,4-Dihydroxybutan-2-one 4-phosphate + Formate (R07281, EC 4.1.99.12). Catalysed by 3,4-dihydroxy 2-butanone 4-phosphate synthase: METMT2_1349.
(6) 5-Amino-6-(1-D-ribitylamino)uracil + L-3,4-Dihydroxybutan-2-one 4-phosphate => 6,7-Dimethyl-8-(D-ribityl)lumazine. 5-Amino-6-(1-D-ribitylamino)uracil + L-3,4-Dihydroxybutan-2-one 4-phosphate <=> 6,7-Dimethyl-8-(D-ribityl)lumazine + 2 H2O + Orthophosphate (R04457, EC 2.5.1.78). Catalysed by 6,7-dimethyl-8-ribityllumazine synthase: METMT2_0055.
(7) 6,7-Dimethyl-8-(D-ribityl)lumazine => Riboflavin. 2 6,7-Dimethyl-8-(D-ribityl)lumazine <=> Riboflavin + 5-Amino-6-(1-D-ribitylamino)uracil (R00066, EC 2.5.1.9). Catalysed by riboflavin synthase: METMT2_0331.
(8) Riboflavin => FMN. Reaction R00549. No gene is listed for this step.
(9) FMN => FAD. Reaction R00161. No gene is listed for this step.

Reaction sequence 14 (genes listed for only part of it)
(1) 3-Methyl-2-oxobutanoic acid => 2-Dehydropantoate. Reaction R01226. No gene is listed for this step.
(2) 2-Dehydropantoate => (R)-Pantoate. Reaction R02472. No gene is listed for this step.
(3) (R)-Pantoate => (R)-4-Phosphopantoate. ATP + (R)-Pantoate <=> ADP + (R)-4-Phosphopantoate (R09378, EC 2.7.1.169). Catalysed by pantoate kinase: METMT2_0847.
(4) (R)-4-Phosphopantoate => D-4'-Phosphopantothenate. ATP + (R)-4-Phosphopantoate + beta-Alanine <=> AMP + Diphosphate + D-4'-Phosphopantothenate (R09379, EC 6.3.2.36). Catalysed by 4-phosphopantoate---beta-alanine ligase: METMT2_0556.
(5) D-4'-Phosphopantothenate => (R)-4'-Phosphopantothenoyl-L-cysteine. CTP + D-4'-Phosphopantothenate + L-Cysteine <=> CMP + Diphosphate + (R)-4'-Phosphopantothenoyl-L-cysteine (R04231, EC 6.3.2.5). Catalysed by phosphopantothenoylcysteine decarboxylase / phosphopantothenate---cysteine ligase: METMT2_1218.
(6) (R)-4'-Phosphopantothenoyl-L-cysteine => Pantetheine 4'-phosphate. (R)-4'-Phosphopantothenoyl-L-cysteine <=> Pantetheine 4'-phosphate + CO2 (R03269, EC 4.1.1.36). Catalysed by phosphopantothenoylcysteine decarboxylase / phosphopantothenate---cysteine ligase: METMT2_1218.
(7) Pantetheine 4'-phosphate => Dephospho-CoA. ATP + Pantetheine 4'-phosphate <=> Diphosphate + Dephospho-CoA (R03035, EC 2.7.7.3). Catalysed by pantetheine-phosphate adenylyltransferase: METMT2_0224.
(8) Dephospho-CoA => CoA. GTP + Dephospho-CoA <=> GDP + CoA (R12608, EC 2.7.1.237). Catalysed by GTP-dependent dephospho-CoA kinase: METMT2_0712.

Reaction sequence 15 (genes listed for only part of it)
(1) D-Glyceraldehyde 3-phosphate => (5-Formylfuran-3-yl)methyl phosphate. (5-Formylfuran-3-yl)methyl phosphate + Orthophosphate + 2 H2O <=> 2 D-Glyceraldehyde 3-phosphate (R10935, EC 4.2.3.153). Catalysed by (5-formylfuran-3-yl)methyl phosphate synthase: METMT2_0523.
(2) (5-Formylfuran-3-yl)methyl phosphate => [5-(Aminomethyl)furan-3-yl]methyl phosphate. Reaction R11038. No gene is listed for this step.
(3) [5-(Aminomethyl)furan-3-yl]methyl phosphate => [5-(Aminomethyl)furan-3-yl]methyl diphosphate. [5-(Aminomethyl)furan-3-yl]methyl phosphate + ATP <=> [5-(Aminomethyl)furan-3-yl]methyl diphosphate + ADP (R11039, EC 2.7.4.31). Catalysed by 5-(aminomethyl)-3-furanmethanol phosphate kinase: METMT2_1528.
(4) New starting compound: L-Tyrosine => Tyramine. L-Tyrosine <=> Tyramine + CO2 (R00736, EC 4.1.1.25). Catalysed by tyrosine decarboxylase / aspartate 1-decarboxylase: METMT2_1136.
(5) Tyramine => gamma-Glutamyltyramine. ATP + Tyramine + L-Glutamate <=> ADP + Orthophosphate + gamma-Glutamyltyramine (R10902, EC 6.3.4.24). Catalysed by tyramine---L-glutamate ligase: METMT2_0908.
(6) [5-(Aminomethyl)furan-3-yl]methyl diphosphate + gamma-Glutamyltyramine => (4-{4-[2-(gamma-L-Glutamylamino)ethyl]phenoxymethyl}furan-2-yl)methanamine. [5-(Aminomethyl)furan-3-yl]methyl diphosphate + gamma-Glutamyltyramine <=> (4-{4-[2-(gamma-L-Glutamylamino)ethyl]phenoxymethyl}furan-2-yl)methanamine + Diphosphate (R11040, EC 2.5.1.131). Catalysed by (4-(4-[2-(gamma-L-glutamylamino)ethyl]phenoxymethyl)furan-2-yl)methanamine synthase: METMT2_0907.

Reaction sequence 16 (genes listed for only part of it)
(1) Sirohydrochlorin => Nickel-sirohydrochlorin. Sirohydrochlorin + Nickel(2+) <=> Nickel-sirohydrochlorin + 2 H+ (R11626, EC 4.99.1.11). Catalysed by sirohydrochlorin cobalto/nickelchelatase: METMT2_0062.
(2) Nickel-sirohydrochlorin => Nickel-sirohydrochlorin a,c-diamide. Reaction R11627. No gene is listed for this step.
(3) Nickel-sirohydrochlorin a,c-diamide => 15,17(3)-Seco-F430-17(3)-acid. ATP + Nickel-sirohydrochlorin a,c-diamide + 3 Reduced acceptor + H2O <=> ADP + Orthophosphate + 15,17(3)-Seco-F430-17(3)-acid + 3 Acceptor (R11628, EC 6.3.3.7). Catalysed by Ni-sirohydrochlorin a,c-diamide reductive cyclase subunit CfbC: METMT2_0422; Ni-sirohydrochlorin a,c-diamide reductive cyclase subunit CfbD: METMT2_1600.
(4) 15,17(3)-Seco-F430-17(3)-acid => Coenzyme F430. 15,17(3)-Seco-F430-17(3)-acid + ATP <=> Coenzyme F430 + ADP + Orthophosphate (R11629, EC 6.4.1.9). Catalysed by coenzyme F430 synthetase: METMT2_0941.

Further reactions
L-Glutamate => L-Glutamyl-tRNA(Glu). tRNA(Glu) + L-Glutamate + ATP <=> L-Glutamyl-tRNA(Glu) + Diphosphate + AMP (R05578, EC 6.1.1.17). Catalysed by glutamyl-tRNA synthetase: METMT2_0299.
Adenylyl-[sulfur-carrier protein] => Thiocarboxy-[sulfur-carrier protein]. [Enzyme]-S-sulfanylcysteine + Adenylyl-[sulfur-carrier protein] + Reduced acceptor <=> AMP + Thiocarboxy-[sulfur-carrier protein] + [Enzyme]-cysteine + Acceptor (R07461, EC 2.8.1.4). Catalysed by tRNA uracil 4-sulfurtransferase: METMT2_1515.
4-Hydroxy-3-polyprenylbenzoate => 2-Polyprenylphenol. 2-Polyprenylphenol + CO2 <=> 4-Hydroxy-3-polyprenylbenzoate (R04985, EC 4.1.1.98). Catalysed by flavin prenyltransferase: METMT2_0517.
Adenosyl cobyrinate a,c diamide => Adenosyl cobyrinate hexaamide. Adenosyl cobyrinate a,c diamide + 4 L-Glutamine + 4 ATP + 4 H2O <=> Adenosyl cobyrinate hexaamide + 4 L-Glutamate + 4 Orthophosphate + 4 ADP (R05225, EC 6.3.5.10). Catalysed by adenosylcobyric acid synthase: METMT2_0393.
Adenosyl cobyrinate hexaamide => Adenosyl cobinamide. ATP + Adenosyl cobyrinate hexaamide + (R)-1-Aminopropan-2-ol <=> ADP + Orthophosphate + Adenosyl cobinamide (R07302, EC 6.3.1.10). Catalysed by adenosylcobinamide-phosphate synthase: METMT2_0074.
Adenosyl cobyrinate hexaamide => Adenosyl cobinamide phosphate. Adenosyl cobyrinate hexaamide + D-1-Aminopropan-2-ol O-phosphate + ATP <=> Adenosyl cobinamide phosphate + ADP + Orthophosphate (R06529, EC 6.3.1.10). Catalysed by adenosylcobinamide-phosphate synthase: METMT2_0074.
Adenosine-GDP-cobinamide + alpha-Ribazole => Cobamide coenzyme. Cobamide coenzyme + GMP <=> Adenosine-GDP-cobinamide + alpha-Ribazole (R05223, EC 2.7.8.26). Catalysed by adenosylcobinamide-GDP ribazoletransferase: METMT2_1132.
D-Glucose 1-phosphate => UDP-glucose. UTP + D-Glucose 1-phosphate <=> Diphosphate + UDP-glucose (R00289, EC 2.7.7.9). Catalysed by UTP--glucose-1-phosphate uridylyltransferase: METMT2_0429.
L-Valine <=> 3-Methyl-2-oxobutanoic acid. L-Valine + 2-Oxoglutarate <=> 3-Methyl-2-oxobutanoic acid + L-Glutamate (R01214, EC 2.6.1.42). Catalysed by branched-chain amino acid aminotransferase: METMT2_0088.
L-Aspartate => beta-Alanine. L-Aspartate <=> beta-Alanine + CO2 (R00489, EC 4.1.1.11). Catalysed by tyrosine decarboxylase / aspartate 1-decarboxylase: METMT2_1136.
Tetrahydrofolate => 5,10-Methylenetetrahydrofolate. 5,10-Methylenetetrahydrofolate + Glycine + H2O <=> Tetrahydrofolate + L-Serine (R00945, EC 2.1.2.1). Catalysed by glycine hydroxymethyltransferase: METMT2_0032.
D-Ribose 5-phosphate + D-Glyceraldehyde 3-phosphate + L-Glutamine => Pyridoxal phosphate. D-Ribose 5-phosphate + D-Glyceraldehyde 3-phosphate + L-Glutamine <=> Pyridoxal phosphate + L-Glutamate + 3 H2O + Orthophosphate (R10089, EC 4.3.3.6). Catalysed by pyridoxal 5'-phosphate synthase pdxS subunit: METMT2_0378; pyridoxal 5'-phosphate synthase pdxT subunit: METMT2_0654.
7,8-Dihydroneopterin 3'-triphosphate => 6-Pyruvoyltetrahydropterin. 7,8-Dihydroneopterin 3'-triphosphate <=> 6-Pyruvoyltetrahydropterin + Triphosphate (R04286, EC 4.2.3.12). Catalysed by 6-pyruvoyltetrahydropterin/6-carboxytetrahydropterin synthase: METMT2_1232.
4-Methyl-5-(2-phosphooxyethyl)thiazole + 4-Amino-5-hydroxymethyl-2-methylpyrimidine diphosphate => Thiamin monophosphate. 4-Amino-5-hydroxymethyl-2-methylpyrimidine diphosphate + 4-Methyl-5-(2-phosphooxyethyl)thiazole <=> Diphosphate + Thiamin monophosphate (R03223, EC 2.5.1.3). Catalysed by thiamine-phosphate diphosphorylase: METMT2_0931.
NAD+ => NADP+. ATP + NAD+ <=> ADP + NADP+ (R00104, EC 2.7.1.23). Catalysed by NAD+ kinase: METMT2_0940.
6-Hydroxymethyl-7,8-dihydropterin diphosphate => N-[(7,8-Dihydropterin-6-yl)methyl]-4-(beta-D-ribofuranosyl)aniline 5'-phosphate. 6-Hydroxymethyl-7,8-dihydropterin diphosphate + 4-(beta-D-Ribofuranosyl)aniline 5'-phosphate <=> N-[(7,8-Dihydropterin-6-yl)methyl]-4-(beta-D-ribofuranosyl)aniline 5'-phosphate + Diphosphate (R10339, EC 2.5.1.105). Catalysed by 7,8-dihydropterin-6-yl-methyl-4-(beta-D-ribofuranosyl)aminobenzene 5'-phosphate synthase: METMT2_1122.
4-Amino-5-hydroxymethyl-2-methylpyrimidine => 4-Amino-2-methyl-5-(phosphooxymethyl)pyrimidine. ATP + 4-Amino-5-hydroxymethyl-2-methylpyrimidine <=> ADP + 4-Amino-2-methyl-5-(phosphooxymethyl)pyrimidine (R03471, EC 2.7.1.49). Catalysed by hydroxymethylpyrimidine/phosphomethylpyrimidine kinase: METMT2_0436.
Enzyme N6-(dihydrolipoyl)lysine <=> Enzyme N6-(lipoyl)lysine. Enzyme N6-(dihydrolipoyl)lysine + NAD+ <=> Enzyme N6-(lipoyl)lysine + NADH + H+ (R07618, EC 1.8.1.4). Catalysed by dihydrolipoyl dehydrogenase: METMT2_1484.
L-Methionine => S-Adenosyl-L-methionine. Orthophosphate + Diphosphate + S-Adenosyl-L-methionine <=> ATP + L-Methionine + H2O (R00177, EC 2.5.1.6). Catalysed by S-adenosylmethionine synthetase: METMT2_0029.
7,8-Dihydromethanopterin => 5,6,7,8-Tetrahydromethanopterin. 5,6,7,8-Tetrahydromethanopterin + Acceptor <=> 7,8-Dihydromethanopterin + Reduced acceptor (R10802, EC 1.5.99.15). Catalysed by dihydromethanopterin reductase (acceptor): METMT2_0031.

The pathway described above: Biosynthesis of cofactors - Methanothermobacter sp. MT-2
KEGG pathway metz01240
Class: Pathway map

Modules complete in this genome
Coenzyme M biosynthesis (M00358)
Adenine ribonucleotide biosynthesis, IMP => ADP,ATP (M00049)
De novo pyrimidine biosynthesis, glutamine (+ PRPP) => UMP (M00051)
Pyrimidine ribonucleotide biosynthesis, UMP => UDP/UTP,CDP/CTP (M00052)
F420 biosynthesis, archaea (M00378)
2-Oxocarboxylic acid chain extension, 2-oxoglutarate => 2-oxoadipate => 2-oxopimelate => 2-oxosuberate (M00608)
Molybdenum cofactor biosynthesis, GTP => molybdenum cofactor (M00880)
Pyridoxal phosphate biosynthesis, R5P + glyceraldehyde-3P + glutamine => pyridoxal-P (M00916)
Thiamine biosynthesis, archaea, AIR (+ NAD+) => TMP/TPP (M00896)
Cobalamin biosynthesis, anaerobic, uroporphyrinogen III => sirohydrochlorin => cobyrinate a,c-diamide (M00924)
